One subsystem of 495.31 (emmamglass/PATHGENN), a genome-scale metabolic model of Neisseria elongata: 16 reactions and 17 genes.
The model file names no subsystems; reactions are grouped by the subsystem or pathway that their identifiers have in BiGG, VMH, KEGG or MetaCyc, so a group may be only a fragment of its pathway.
The model names genes by KEGG entries, such as nel:NELON_03055. These are probably homologs, not this organism's own genes.

- 2-Keto-3-deoxy-6-phosphogluconate <=> Glyceraldehyde3-phosphate + Pyruvate in the cytosol. 2-Dehydro-3-Deoxy-D-Gluconate-6-Phosphate D-Glyceraldehyde-3-Phosphate-Lyase (EC 4.1.2.-, 4.1.2.14), encoded by nel:NELON_03055.
- D-Xylulose5-phosphate + alpha-D-Ribose 5-phosphate <=> Glyceraldehyde3-phosphate + Sedoheptulose7-phosphate in the cytosol. Transketolase (EC 2.2.1.1), encoded by nmj:NM96_06550.
- D-Xylulose5-phosphate + D-Erythrose4-phosphate <=> 6-O-phosphonato-beta-D-fructofuranose + Glyceraldehyde3-phosphate in the cytosol. D-Fructose 6-phosphate:D-glyceraldehyde-3-phosphate glycolaldehyde transferase (EC 2.2.1.1), encoded by nmj:NM96_06550.
- Glyceraldehyde3-phosphate + Sedoheptulose7-phosphate <=> D-fructose-6-phosphate + D-Erythrose4-phosphate in the cytosol. Transaldolase (EC 2.2.1.2), encoded by nel:NELON_11390.
- D-Ribose + ATP <=> ribose-5-phosphate + ADP + H+ in the cytosol. Ribokinase (EC 2.7.1.15), encoded by vga:BSQ33_03655.
- ribose-5-phosphate <=> D-Ribulose5-phosphate in the cytosol. 5-phosphoribose isomerase (EC 5.3.1.6), encoded by nel:NELON_01000 or nel:NELON_02260.
- D-Ribulose5-phosphate <=> D-Xylulose5-phosphate in the cytosol. Erythrose-4-Phosphate Epimerase (EC 5.1.3.1), encoded by nel:NELON_04330.
- NADP + 6-Phospho-D-gluconate <=> NADPH + CO2 + D-Ribulose5-phosphate in the cytosol. Phosphogluconate Dehydrogenase (Decarboxylating) (EC 1.1.1.351, 1.1.1.44), encoded by nel:NELON_00885.
- ATP + ribose-5-phosphate <=> AMP + H+ + PRPP in the cytosol. 5-phosphoribose pyrophosphorylase (EC 2.7.6.1), encoded by nel:NELON_07845 or hor:Hore_21230.
- deoxyribose-5-phosphate + ADP + H+ <=> Thyminose + ATP in the cytosol. Deoxyribokinase (EC 2.7.1.15), encoded by vga:BSQ33_03655.
- Ribose 1-phosphate <=> alpha-D-Ribose 5-phosphate in the cytosol. Phosphoglucomutase (EC 5.4.2.2, 5.4.2.7), encoded by salx:SALLE_v1c03860 or nel:NELON_05080.
- Gluconolactone + H2O <=> GLCN + H+ in the cytosol. D-Glucono-1,5-lactone lactonohydrolase (EC 3.1.1.17), encoded by psl:Psta_4204.
- NADP + beta-D-Glucose 6-phosphate <=> 6-phospho-D-glucono-1-5-lactone + NADPH + H+ in the cytosol. 6-phosphoglucose dehydrogenase (EC 1.1.1.49), encoded by nel:NELON_03065.
- H2O + 6-phospho-D-glucono-1-5-lactone <=> 6-Phospho-D-gluconate + H+ in the cytosol. 6-Phosphogluconolactonase (EC 3.1.1.31), encoded by nel:NELON_03080.
- 6-Phospho-D-gluconate => 2-Dehydro-3-deoxy-D-galactonate 6-phosphate + H2O in the cytosol. 6-Phospho-D-gluconate hydro-lyase(2-dehydro-3-deoxy-6-phospho-D-gluconate-forming) (EC 4.2.1.12), encoded by nel:NELON_03060.
- ATP + Glycerate <=> ADP + H+ + 2-Phospho-D-glycerate in the cytosol. ATP:(R)-glycerate 2-phosphotransferase (EC 2.7.1.-, 2.7.1.165, 2.7.1.31), encoded by tni:TVNIR_3182.

Genes: nel:NELON_03055, vga:BSQ33_03655, nel:NELON_01000, nel:NELON_02260, salx:SALLE_v1c03860, nel:NELON_05080, psl:Psta_4204, nmj:NM96_06550, nel:NELON_03065, tni:TVNIR_3182, nel:NELON_04330, nel:NELON_03080, nel:NELON_00885, nel:NELON_11390, nel:NELON_07845, hor:Hore_21230, nel:NELON_03060

Subsystem: Pentose phosphate pathway